Glycerolipid metabolism in an organism or community that the file does not name (part 2 of 3)
Subsystem of H. lacustris strain nies (asaldivar93/haematococcus_lacustris), a genome-scale metabolic model of an organism or community that the file does not name. It holds 320 reactions and 20 genes.
The model file names no subsystems; reactions are grouped by the subsystem or pathway that their identifiers have in BiGG, VMH, KEGG or MetaCyc, so a group may be only a fragment of its pathway.

reaction | equation | compartment | EC | gene rule | PMID
1,2-diacyl-sn-glycerol acylhydrolase (18:1(9Z)/18:1(11Z)) | 1,2-Diacyl-sn-glycerol (1-(9Z)-octadecenoyl,2-(11Z)-octadecenoyl, 18:1(9Z)/18:1(11Z)) + H2O → H+ + 1-monoacylglycerol (18:1(9Z)) + octadecenoate (18:1(11Z)) | cytoplasm | - | KAJ9522581.1 | -
1-acylglycerol acylhydrolase (18:1(9Z)) | 1-monoacylglycerol (18:1(9Z)) + H2O → Glycerol + H+ + octadecenoate (18:1(9Z)) | cytoplasm | - | KAJ9530683.1 | -
acyl-CoA: diacylglycerol acyltransferase (18:1(11Z)) | 1,2-Diacyl-sn-glycerol (1-(9Z)-octadecenoyl,2-(11Z)-octadecenoyl, 18:1(9Z)/18:1(11Z)) + (11Z)-octadecenoyl-coa → CoA + Triacylglycerol (18:1(9Z)/18:1(11Z)/18:1(11Z)) | cytoplasm | - | KAJ9509101.1 | -
phospholipid: diacylglycerol acyltransferase (16:0) | 1,2-Diacyl-sn-glycerol (1-(9Z)-octadecenoyl,2-(11Z)-octadecenoyl, 18:1(9Z)/18:1(11Z)) + 1-(9Z)-octadecenoyl,2-hexadecanoyl-sn-glycerol 3-phosphate → 1-octadec-9-enoyl-sn-glycerol 3-phosphate + Triacylglycerol (18:1(9Z)/18:1(11Z)/16:0) | cytoplasm | - | KAJ9518423.1 | -
acyl-CoA: diacylglycerol acyltransferase (18:1(9Z)) | 1,2-Diacyl-sn-glycerol (1-(9Z)-octadecenoyl,2-(11Z)-octadecenoyl, 18:1(9Z)/18:1(11Z)) + (9Z)-octadecenoyl-coa → CoA + Triacylglycerol (18:1(9Z)/18:1(11Z)/18:1(9Z)) | cytoplasm | - | KAJ9509101.1 | -
diacylglycerol kinase (18:1(9Z)/18:1(11Z)) | 1,2-Diacyl-sn-glycerol (1-(9Z)-octadecenoyl,2-(11Z)-octadecenoyl, 18:1(9Z)/18:1(11Z)) + ATP → ADP + H+ + 1-(9Z)-octadecenoyl,2-(11Z)-octadecenoyl-sn-glycerol 3-phosphate | cytoplasm | - | KAJ9525409.1 | -
phosphatidate phosphatase (18:1(9Z)/18:1(11Z)) | H2O + 1-(9Z)-octadecenoyl,2-(11Z)-octadecenoyl-sn-glycerol 3-phosphate → 1,2-Diacyl-sn-glycerol (1-(9Z)-octadecenoyl,2-(11Z)-octadecenoyl, 18:1(9Z)/18:1(11Z)) + Phosphate | cytoplasm | - | KAJ9528014.1 | -
phospholipid: diacylglycerol acyltransferase (18:1(11Z)) | 1,2-Diacyl-sn-glycerol (1-(9Z)-octadecenoyl,2-(11Z)-octadecenoyl, 18:1(9Z)/18:1(11Z)) + 1-(9Z)-octadecenoyl,2-(11Z)-octadecenoyl-sn-glycerol 3-phosphate → 1-octadec-9-enoyl-sn-glycerol 3-phosphate + Triacylglycerol (18:1(9Z)/18:1(11Z)/18:1(11Z)) | cytoplasm | - | KAJ9518423.1 | -
phospholipid: diacylglycerol acyltransferase (18:1(11Z)) | 1,2-Diacyl-sn-glycerol (1-(11Z)-octadecenoyl,2-(9Z)-octadecenoyl, 18:1(11Z)/18:1(9Z)) + 1-(9Z)-octadecenoyl,2-(11Z)-octadecenoyl-sn-glycerol 3-phosphate → 1-octadec-9-enoyl-sn-glycerol 3-phosphate + Triacylglycerol (18:1(11Z)/18:1(9Z)/18:1(11Z)) | cytoplasm | - | KAJ9518423.1 | -
phospholipid: diacylglycerol acyltransferase (18:1(11Z)) | 1,2-Diacyl-sn-glycerol (1,2-di-(9Z)-octadecenoyl, 18:1(9Z)/18:1(9Z)) + 1-(9Z)-octadecenoyl,2-(11Z)-octadecenoyl-sn-glycerol 3-phosphate → 1-octadec-9-enoyl-sn-glycerol 3-phosphate + Triacylglycerol (18:1(9Z)/18:1(9Z)/18:1(11Z)) | cytoplasm | - | KAJ9518423.1 | -
triacylglycerol acylhydrolase (18:1(9Z)/18:1(9Z)/18:1(11Z)) | H2O + Triacylglycerol (18:1(9Z)/18:1(9Z)/18:1(11Z)) → 1,2-Diacyl-sn-glycerol (1,2-di-(9Z)-octadecenoyl, 18:1(9Z)/18:1(9Z)) + H+ + octadecenoate (18:1(11Z)) | cytoplasm | - | KAJ9518621.1 | -
acyl-CoA: diacylglycerol acyltransferase (18:1(11Z)) | 1,2-Diacyl-sn-glycerol (1,2-di-(9Z)-octadecenoyl, 18:1(9Z)/18:1(9Z)) + (11Z)-octadecenoyl-coa → CoA + Triacylglycerol (18:1(9Z)/18:1(9Z)/18:1(11Z)) | cytoplasm | - | KAJ9509101.1 | -
acyl-CoA: diacylglycerol acyltransferase (18:1(9Z)) | 1,2-Diacyl-sn-glycerol (1,2-di-(9Z)-octadecenoyl, 18:1(9Z)/18:1(9Z)) + (9Z)-octadecenoyl-coa → CoA + Triacylglycerol (18:1(9Z)/18:1(9Z)/18:1(9Z)) | cytoplasm | - | KAJ9509101.1 | -
phospholipid: diacylglycerol acyltransferase (18:1(11Z)) | 1,2-Diacyl-sn-glycerol (1,2-di-(9Z)-octadecenoyl, 18:1(9Z)/18:1(9Z)) + 1-hexadecanoyl,2-(11Z)-octadecenoyl-sn-glycerol 3-phosphate → 1-hexadecanoyl-sn-glycerol 3-phosphate + Triacylglycerol (18:1(9Z)/18:1(9Z)/18:1(11Z)) | cytoplasm | - | KAJ9518423.1 | -
phospholipid: diacylglycerol acyltransferase (18:1(11Z)) | 1,2-Diacyl-sn-glycerol (1,2-di-(9Z)-octadecenoyl, 18:1(9Z)/18:1(9Z)) + 1-(11Z)-octadecenoyl,2-(11Z)-octadecenoyl-sn-glycerol 3-phosphate → 1-octadec-11-enoyl-sn-glycerol 3-phosphate + Triacylglycerol (18:1(9Z)/18:1(9Z)/18:1(11Z)) | cytoplasm | - | KAJ9518423.1 | -
acyl-CoA: diacylglycerol acyltransferase (18:3(5Z,9Z,12Z)) | 1,2-Diacyl-sn-glycerol (1,2-di-(9Z)-octadecenoyl, 18:1(9Z)/18:1(9Z)) + pinolenyl-coa → CoA + Triacylglycerol (18:1(9Z)/18:1(9Z)/18:3(5Z,9Z,12Z)) | cytoplasm | - | KAJ9509101.1 | -
triacylglycerol acylhydrolase (18:1(9Z)/18:1(9Z)/18:3(5Z,9Z,12Z)) | H2O + Triacylglycerol (18:1(9Z)/18:1(9Z)/18:3(5Z,9Z,12Z)) → 1,2-Diacyl-sn-glycerol (1,2-di-(9Z)-octadecenoyl, 18:1(9Z)/18:1(9Z)) + H+ + pinolenic acid (18:3(5Z,9Z,12Z)) | cytoplasm | - | KAJ9518621.1 | -
diacylglycerol kinase (18:1(9Z)/18:1(9Z)) | 1,2-Diacyl-sn-glycerol (1,2-di-(9Z)-octadecenoyl, 18:1(9Z)/18:1(9Z)) + ATP → ADP + H+ + 1,2-di-(9Z)-octadecenoyl-sn-glycerol 3-phosphate | cytoplasm | - | KAJ9525409.1 | -
phosphatidate phosphatase (18:1(9Z)/18:1(9Z)) | H2O + 1,2-di-(9Z)-octadecenoyl-sn-glycerol 3-phosphate → 1,2-Diacyl-sn-glycerol (1,2-di-(9Z)-octadecenoyl, 18:1(9Z)/18:1(9Z)) + Phosphate | cytoplasm | - | KAJ9528014.1 | -
acyl-CoA: diacylglycerol acyltransferase (16:0) | 1,2-Diacyl-sn-glycerol (1,2-di-(9Z)-octadecenoyl, 18:1(9Z)/18:1(9Z)) + Palmitoyl-CoA (n-C16:0CoA) → CoA + Triacylglycerol (18:1(9Z)/18:1(9Z)/16:0) | cytoplasm | - | KAJ9509101.1 | -
triacylglycerol acylhydrolase (18:1(9Z)/18:1(9Z)/16:0) | H2O + Triacylglycerol (18:1(9Z)/18:1(9Z)/16:0) → 1,2-Diacyl-sn-glycerol (1,2-di-(9Z)-octadecenoyl, 18:1(9Z)/18:1(9Z)) + H+ + Hexadecanoate (n-C16:0) | cytoplasm | - | KAJ9518621.1 | -
phospholipid: diacylglycerol acyltransferase (16:0) | 1,2-Diacyl-sn-glycerol (1,2-di-(9Z)-octadecenoyl, 18:1(9Z)/18:1(9Z)) + 1-(11Z)-octadecenoyl,2-hexadecanoyl-sn-glycerol 3-phosphate → 1-octadec-11-enoyl-sn-glycerol 3-phosphate + Triacylglycerol (18:1(9Z)/18:1(9Z)/16:0) | cytoplasm | - | KAJ9518423.1 | -
acyl-CoA: diacylglycerol acyltransferase (18:0) | 1,2-Diacyl-sn-glycerol (1,2-di-(9Z)-octadecenoyl, 18:1(9Z)/18:1(9Z)) + octadecanoyl-coa → CoA + Triacylglycerol (18:1(9Z)/18:1(9Z)/18:0) | cytoplasm | - | KAJ9509101.1 | -
triacylglycerol acylhydrolase (18:1(9Z)/18:1(9Z)/18:0) | H2O + Triacylglycerol (18:1(9Z)/18:1(9Z)/18:0) → 1,2-Diacyl-sn-glycerol (1,2-di-(9Z)-octadecenoyl, 18:1(9Z)/18:1(9Z)) + H+ + octadecanoate (n-C18:0) | cytoplasm | - | KAJ9518621.1 | -
phospholipid: diacylglycerol acyltransferase (18:1(9Z)) | 1,2-Diacyl-sn-glycerol (1,2-di-(9Z)-octadecenoyl, 18:1(9Z)/18:1(9Z)) + 1,2-di-(9Z)-octadecenoyl-sn-glycerol 3-phosphate → 1-octadec-9-enoyl-sn-glycerol 3-phosphate + Triacylglycerol (18:1(9Z)/18:1(9Z)/18:1(9Z)) | cytoplasm | - | KAJ9518423.1 | -
acyl-CoA: diacylglycerol acyltransferase (18:4(5Z,9Z,12Z,15Z)) | 1,2-Diacyl-sn-glycerol (1,2-di-(9Z)-octadecenoyl, 18:1(9Z)/18:1(9Z)) + coniferonyl-coa → CoA + Triacylglycerol (18:1(9Z)/18:1(9Z)/18:4(5Z,9Z,12Z,15Z)) | cytoplasm | - | KAJ9509101.1 | -
triacylglycerol acylhydrolase (18:1(9Z)/18:1(9Z)/18:4(5Z,9Z,12Z,15Z)) | H2O + Triacylglycerol (18:1(9Z)/18:1(9Z)/18:4(5Z,9Z,12Z,15Z)) → 1,2-Diacyl-sn-glycerol (1,2-di-(9Z)-octadecenoyl, 18:1(9Z)/18:1(9Z)) + coniferonic acid (18:4(5Z,9Z,12Z,15Z)) | cytoplasm | - | KAJ9518621.1 | -
phospholipid: diacylglycerol acyltransferase (18:1(9Z)) | 1,2-Diacyl-sn-glycerol (1,2-di-(9Z)-octadecenoyl, 18:1(9Z)/18:1(9Z)) + 1-hexadecanoyl,2-(9Z)-octadecenoyl-sn-glycerol 3-phosphate → 1-hexadecanoyl-sn-glycerol 3-phosphate + Triacylglycerol (18:1(9Z)/18:1(9Z)/18:1(9Z)) | cytoplasm | - | KAJ9518423.1 | -
phospholipid: diacylglycerol acyltransferase (16:0) | 1,2-Diacyl-sn-glycerol (1,2-di-(9Z)-octadecenoyl, 18:1(9Z)/18:1(9Z)) + 1-(9Z)-octadecenoyl,2-hexadecanoyl-sn-glycerol 3-phosphate → 1-octadec-9-enoyl-sn-glycerol 3-phosphate + Triacylglycerol (18:1(9Z)/18:1(9Z)/16:0) | cytoplasm | - | KAJ9518423.1 | -
betaine lipid synthase (3-amino-3-carboxypropyltransferase) (18:1(9Z)/18:1(9Z)) | 1,2-Diacyl-sn-glycerol (1,2-di-(9Z)-octadecenoyl, 18:1(9Z)/18:1(9Z)) + S-Adenosyl-L-methionine → 5-Methylthioadenosine + diacylglycerolhomoserine (18:1(9Z)/18:1(9Z)) + H+ | cytoplasm | - | KAJ9530198.1 | -
betaine lipid synthase (trimethylase) (18:1(9Z)/18:1(9Z)) | diacylglycerolhomoserine (18:1(9Z)/18:1(9Z)) + 3 S-Adenosyl-L-methionine → 3 S-Adenosyl-L-homocysteine + diacylglyceryl-N,N,N-trimethylhomoserine (18:1(9Z)/18:1(9Z)) + 3 H+ | cytoplasm | - | KAJ9518621.1 | -
oleate desaturase (18:1(9Z)/18:2(9Z,12Z)) (DGTS) | diacylglyceryl-N,N,N-trimethylhomoserine (18:1(9Z)/18:1(9Z)) + 2 Reduced ferredoxin + 2 H+ + O2 → diacylglyceryl-N,N,N-trimethylhomoserine (18:1(9Z)/18:2(9Z,12Z)) + 2 Oxidized ferredoxin + 2 H2O | cytoplasm | - | KAJ9517723.1 | -
oleate desaturase (18:2(9Z,12Z)/18:2(9Z,12Z)) | diacylglyceryl-N,N,N-trimethylhomoserine (18:1(9Z)/18:2(9Z,12Z)) + 2 Reduced ferredoxin + 2 H+ + O2 → diacylglyceryl-N,N,N-trimethylhomoserine (18:2(9Z,12Z)/18:2(9Z,12Z)) + 2 Oxidized ferredoxin + 2 H2O | cytoplasm | - | KAJ9517723.1 | -
delta5 desaturase (18:2(9Z,12Z)/18:3(5Z,9Z,12Z)) | diacylglyceryl-N,N,N-trimethylhomoserine (18:2(9Z,12Z)/18:2(9Z,12Z)) + 2 Reduced ferredoxin + 2 H+ + O2 → diacylglyceryl-N,N,N-trimethylhomoserine (18:2(9Z,12Z)/18:3(5Z,9Z,12Z)) + 2 Oxidized ferredoxin + 2 H2O | cytoplasm | - | KAJ9517723.1 | -
linoleate desaturase (18:3(9Z,12Z,15Z)/18:3(5Z,9Z,12Z)) | diacylglyceryl-N,N,N-trimethylhomoserine (18:2(9Z,12Z)/18:3(5Z,9Z,12Z)) + 2 Reduced ferredoxin + 2 H+ + O2 → diacylglyceryl-N,N,N-trimethylhomoserine (18:3(9Z,12Z,15Z)/18:3(5Z,9Z,12Z)) + 2 Oxidized ferredoxin + 2 H2O | cytoplasm | - | KAJ9517723.1 | -
linoleate desaturase (18:3(9Z,12Z,15Z)/18:4(5Z,9Z,12Z,15Z)) | diacylglyceryl-N,N,N-trimethylhomoserine (18:3(9Z,12Z,15Z)/18:3(5Z,9Z,12Z)) + 2 Reduced ferredoxin + 2 H+ + O2 → diacylglyceryl-N,N,N-trimethylhomoserine (18:3(9Z,12Z,15Z)/18:4(5Z,9Z,12Z,15Z)) + 2 Oxidized ferredoxin + 2 H2O | cytoplasm | - | KAJ9517723.1 | -
oleate desaturase (18:2(9Z,12Z)/18:4(5Z,9Z,12Z,15Z)) | diacylglyceryl-N,N,N-trimethylhomoserine (18:2(9Z,12Z)/18:3(5Z,9Z,12Z)) + 2 Reduced ferredoxin + 2 H+ + O2 → diacylglyceryl-N,N,N-trimethylhomoserine (18:2(9Z,12Z)/18:4(5Z,9Z,12Z,15Z)) + 2 Oxidized ferredoxin + 2 H2O | cytoplasm | - | KAJ9517723.1 | -
linoleate desaturase (18:3(9Z,12Z,15Z)/18:4(5Z,9Z,12Z,15Z)) | diacylglyceryl-N,N,N-trimethylhomoserine (18:2(9Z,12Z)/18:4(5Z,9Z,12Z,15Z)) + 2 Reduced ferredoxin + 2 H+ + O2 → diacylglyceryl-N,N,N-trimethylhomoserine (18:3(9Z,12Z,15Z)/18:4(5Z,9Z,12Z,15Z)) + 2 Oxidized ferredoxin + 2 H2O | cytoplasm | - | KAJ9517723.1 | -
delta5 desaturase (18:1(9Z)/18:3(5Z,9Z,12Z)) (DGTS) | diacylglyceryl-N,N,N-trimethylhomoserine (18:1(9Z)/18:2(9Z,12Z)) + 2 Reduced ferredoxin + 2 H+ + O2 → diacylglyceryl-N,N,N-trimethylhomoserine (18:1(9Z)/18:3(5Z,9Z,12Z)) + 2 Oxidized ferredoxin + 2 H2O | cytoplasm | - | KAJ9517723.1 | -
oleate desaturase (18:2(9Z,12Z)/18:3(5Z,9Z,12Z)) (DGTS) | diacylglyceryl-N,N,N-trimethylhomoserine (18:1(9Z)/18:3(5Z,9Z,12Z)) + 2 Reduced ferredoxin + 2 H+ + O2 → diacylglyceryl-N,N,N-trimethylhomoserine (18:2(9Z,12Z)/18:3(5Z,9Z,12Z)) + 2 Oxidized ferredoxin + 2 H2O | cytoplasm | - | KAJ9517723.1 | -
linoleate desaturase (18:1(9Z)/18:4(5Z,9Z,12Z,15Z)) (DGTS) | diacylglyceryl-N,N,N-trimethylhomoserine (18:1(9Z)/18:3(5Z,9Z,12Z)) + 2 Reduced ferredoxin + 2 H+ + O2 → diacylglyceryl-N,N,N-trimethylhomoserine (18:1(9Z)/18:4(5Z,9Z,12Z,15Z)) + 2 Oxidized ferredoxin + 2 H2O | cytoplasm | - | KAJ9517723.1 | -
linoleate desaturase (18:2(9Z,12Z)/18:4(5Z,9Z,12Z,15Z)) | diacylglyceryl-N,N,N-trimethylhomoserine (18:1(9Z)/18:4(5Z,9Z,12Z,15Z)) + 2 Reduced ferredoxin + 2 H+ + O2 → diacylglyceryl-N,N,N-trimethylhomoserine (18:2(9Z,12Z)/18:4(5Z,9Z,12Z,15Z)) + 2 Oxidized ferredoxin + 2 H2O | cytoplasm | - | KAJ9517723.1 | -
oleate desaturase (18:2(9Z,12Z)/18:1(9Z)) | diacylglyceryl-N,N,N-trimethylhomoserine (18:1(9Z)/18:1(9Z)) + 2 Reduced ferredoxin + 2 H+ + O2 → diacylglyceryl-N,N,N-trimethylhomoserine (18:2(9Z,12Z)/18:1(9Z)) + 2 Oxidized ferredoxin + 2 H2O | cytoplasm | - | KAJ9517723.1 | -
linoleate desaturase (18:3(9Z,12Z,15Z)/18:1(9Z)) | diacylglyceryl-N,N,N-trimethylhomoserine (18:2(9Z,12Z)/18:1(9Z)) + 2 Reduced ferredoxin + 2 H+ + O2 → diacylglyceryl-N,N,N-trimethylhomoserine (18:3(9Z,12Z,15Z)/18:1(9Z)) + 2 Oxidized ferredoxin + 2 H2O | cytoplasm | - | KAJ9517723.1 | -
oleate desaturase (18:2(9Z,12Z)/18:2(9Z,12Z)) | diacylglyceryl-N,N,N-trimethylhomoserine (18:2(9Z,12Z)/18:1(9Z)) + 2 Reduced ferredoxin + 2 H+ + O2 → diacylglyceryl-N,N,N-trimethylhomoserine (18:2(9Z,12Z)/18:2(9Z,12Z)) + 2 Oxidized ferredoxin + 2 H2O | cytoplasm | - | KAJ9517723.1 | -
1,2-diacyl-sn-glycerol acylhydrolase (18:1(9Z)/18:1(9Z)) | 1,2-Diacyl-sn-glycerol (1,2-di-(9Z)-octadecenoyl, 18:1(9Z)/18:1(9Z)) + H2O → H+ + 1-monoacylglycerol (18:1(9Z)) + octadecenoate (18:1(9Z)) | cytoplasm | - | KAJ9522581.1 | -
phospholipid: diacylglycerol acyltransferase (18:1(9Z)) | 1,2-Diacyl-sn-glycerol (1-hexadecanoyl,2-(9Z)-octadecenoyl, 16:0/18:1(9Z)) + 1,2-di-(9Z)-octadecenoyl-sn-glycerol 3-phosphate → 1-octadec-9-enoyl-sn-glycerol 3-phosphate + Triacylglycerol (16:0/18:1(9Z)/18:1(9Z)) | cytoplasm | - | KAJ9518423.1 | -
phospholipid: diacylglycerol acyltransferase (18:1(9Z)) | 1,2-Diacyl-sn-glycerol (1-(11Z)-octadecenoyl,2-(9Z)-octadecenoyl, 18:1(11Z)/18:1(9Z)) + 1,2-di-(9Z)-octadecenoyl-sn-glycerol 3-phosphate → 1-octadec-9-enoyl-sn-glycerol 3-phosphate + Triacylglycerol (18:1(11Z)/18:1(9Z)/18:1(9Z)) | cytoplasm | - | KAJ9518423.1 | -
phospholipid: diacylglycerol acyltransferase (18:1(11Z)) | 1,2-Diacyl-sn-glycerol (1-hexadecanoyl,2-(11Z)-octadecenoyl, 16:0/18:1(11Z)) + 1-(9Z)-octadecenoyl,2-(11Z)-octadecenoyl-sn-glycerol 3-phosphate → 1-octadec-9-enoyl-sn-glycerol 3-phosphate + Triacylglycerol (16:0/18:1(11Z)/18:1(11Z)) | cytoplasm | - | KAJ9518423.1 | -
triacylglycerol acylhydrolase (16:0/18:1(11Z)/18:1(11Z)) | H2O + Triacylglycerol (16:0/18:1(11Z)/18:1(11Z)) → 1,2-Diacyl-sn-glycerol (1-hexadecanoyl,2-(11Z)-octadecenoyl, 16:0/18:1(11Z)) + H+ + octadecenoate (18:1(11Z)) | cytoplasm | - | KAJ9518621.1 | -
acyl-CoA: diacylglycerol acyltransferase (18:4(5Z,9Z,12Z,15Z)) | 1,2-Diacyl-sn-glycerol (1-hexadecanoyl,2-(11Z)-octadecenoyl, 16:0/18:1(11Z)) + coniferonyl-coa → CoA + Triacylglycerol (16:0/18:1(11Z)/18:4(5Z,9Z,12Z,15Z)) | cytoplasm | - | KAJ9509101.1 | -
triacylglycerol acylhydrolase (16:0/18:1(11Z)/18:4(5Z,9Z,12Z,15Z)) | H2O + Triacylglycerol (16:0/18:1(11Z)/18:4(5Z,9Z,12Z,15Z)) → 1,2-Diacyl-sn-glycerol (1-hexadecanoyl,2-(11Z)-octadecenoyl, 16:0/18:1(11Z)) + coniferonic acid (18:4(5Z,9Z,12Z,15Z)) | cytoplasm | - | KAJ9518621.1 | -
acyl-CoA: diacylglycerol acyltransferase (18:1(11Z)) | 1,2-Diacyl-sn-glycerol (1-hexadecanoyl,2-(11Z)-octadecenoyl, 16:0/18:1(11Z)) + (11Z)-octadecenoyl-coa → CoA + Triacylglycerol (16:0/18:1(11Z)/18:1(11Z)) | cytoplasm | - | KAJ9509101.1 | -
betaine lipid synthase (3-amino-3-carboxypropyltransferase) (16:0/18:1(11Z)) | 1,2-Diacyl-sn-glycerol (1-hexadecanoyl,2-(11Z)-octadecenoyl, 16:0/18:1(11Z)) + S-Adenosyl-L-methionine → 5-Methylthioadenosine + diacylglycerolhomoserine (16:0/18:1(11Z)) + H+ | cytoplasm | - | KAJ9530198.1 | -
betaine lipid synthase (trimethylase) (16:0/18:1(11Z)) | diacylglycerolhomoserine (16:0/18:1(11Z)) + 3 S-Adenosyl-L-methionine → diacylglyceryl-N,N,N-trimethylhomoserine (16:0/18:1(11Z)) + 3 S-Adenosyl-L-homocysteine + 3 H+ | cytoplasm | - | KAJ9518621.1 | -
acyl-CoA: diacylglycerol acyltransferase (16:0) | 1,2-Diacyl-sn-glycerol (1-hexadecanoyl,2-(11Z)-octadecenoyl, 16:0/18:1(11Z)) + Palmitoyl-CoA (n-C16:0CoA) → CoA + Triacylglycerol (16:0/18:1(11Z)/16:0) | cytoplasm | - | KAJ9509101.1 | -
triacylglycerol acylhydrolase (16:0/18:1(11Z)/16:0) | H2O + Triacylglycerol (16:0/18:1(11Z)/16:0) → 1,2-Diacyl-sn-glycerol (1-hexadecanoyl,2-(11Z)-octadecenoyl, 16:0/18:1(11Z)) + H+ + Hexadecanoate (n-C16:0) | cytoplasm | - | KAJ9518621.1 | -
phospholipid: diacylglycerol acyltransferase (18:1(11Z)) | 1,2-Diacyl-sn-glycerol (1-hexadecanoyl,2-(11Z)-octadecenoyl, 16:0/18:1(11Z)) + 1-hexadecanoyl,2-(11Z)-octadecenoyl-sn-glycerol 3-phosphate → 1-hexadecanoyl-sn-glycerol 3-phosphate + Triacylglycerol (16:0/18:1(11Z)/18:1(11Z)) | cytoplasm | - | KAJ9518423.1 | -
phospholipid: diacylglycerol acyltransferase (18:1(11Z)) | 1,2-Diacyl-sn-glycerol (1-hexadecanoyl,2-(11Z)-octadecenoyl, 16:0/18:1(11Z)) + 1-(11Z)-octadecenoyl,2-(11Z)-octadecenoyl-sn-glycerol 3-phosphate → 1-octadec-11-enoyl-sn-glycerol 3-phosphate + Triacylglycerol (16:0/18:1(11Z)/18:1(11Z)) | cytoplasm | - | KAJ9518423.1 | -
phospholipid: diacylglycerol acyltransferase (16:0) | 1,2-Diacyl-sn-glycerol (1-hexadecanoyl,2-(11Z)-octadecenoyl, 16:0/18:1(11Z)) + 1-(9Z)-octadecenoyl,2-hexadecanoyl-sn-glycerol 3-phosphate → 1-octadec-9-enoyl-sn-glycerol 3-phosphate + Triacylglycerol (16:0/18:1(11Z)/16:0) | cytoplasm | - | KAJ9518423.1 | -
acyl-CoA: diacylglycerol acyltransferase (18:0) | 1,2-Diacyl-sn-glycerol (1-hexadecanoyl,2-(11Z)-octadecenoyl, 16:0/18:1(11Z)) + octadecanoyl-coa → CoA + Triacylglycerol (16:0/18:1(11Z)/18:0) | cytoplasm | - | KAJ9509101.1 | -
triacylglycerol acylhydrolase (16:0/18:1(11Z)/18:0) | H2O + Triacylglycerol (16:0/18:1(11Z)/18:0) → 1,2-Diacyl-sn-glycerol (1-hexadecanoyl,2-(11Z)-octadecenoyl, 16:0/18:1(11Z)) + H+ + octadecanoate (n-C18:0) | cytoplasm | - | KAJ9518621.1 | -
diacylglycerol kinase (16:0/18:1(11Z)) | 1,2-Diacyl-sn-glycerol (1-hexadecanoyl,2-(11Z)-octadecenoyl, 16:0/18:1(11Z)) + ATP → ADP + H+ + 1-hexadecanoyl,2-(11Z)-octadecenoyl-sn-glycerol 3-phosphate | cytoplasm | - | KAJ9525409.1 | -
phospholipid: diacylglycerol acyltransferase (18:1(11Z)) | 1,2-Diacyl-sn-glycerol (1-octadecanoyl,2-(9Z)-octadecenoyl, 18:0/18:1(9Z)) + 1-hexadecanoyl,2-(11Z)-octadecenoyl-sn-glycerol 3-phosphate → 1-hexadecanoyl-sn-glycerol 3-phosphate + Triacylglycerol (18:0/18:1(9Z)/18:1(11Z)) | cytoplasm | - | KAJ9518423.1 | -
phospholipid: diacylglycerol acyltransferase (18:1(11Z)) | 1,2-Diacyl-sn-glycerol (1-hexadecanoyl,2-(9Z)-octadecenoyl, 16:0/18:1(9Z)) + 1-hexadecanoyl,2-(11Z)-octadecenoyl-sn-glycerol 3-phosphate → 1-hexadecanoyl-sn-glycerol 3-phosphate + Triacylglycerol (16:0/18:1(9Z)/18:1(11Z)) | cytoplasm | - | KAJ9518423.1 | -
triacylglycerol acylhydrolase (16:0/18:1(9Z)/18:1(11Z)) | H2O + Triacylglycerol (16:0/18:1(9Z)/18:1(11Z)) → 1,2-Diacyl-sn-glycerol (1-hexadecanoyl,2-(9Z)-octadecenoyl, 16:0/18:1(9Z)) + H+ + octadecenoate (18:1(11Z)) | cytoplasm | - | KAJ9518621.1 | -
phospholipid: diacylglycerol acyltransferase (18:1(9Z)) | 1,2-Diacyl-sn-glycerol (1-hexadecanoyl,2-(9Z)-octadecenoyl, 16:0/18:1(9Z)) + 1-(11Z)-octadecenoyl,2-(9Z)-octadecenoyl-sn-glycerol 3-phosphate → 1-octadec-11-enoyl-sn-glycerol 3-phosphate + Triacylglycerol (16:0/18:1(9Z)/18:1(9Z)) | cytoplasm | - | KAJ9518423.1 | -
acyl-CoA: diacylglycerol acyltransferase (18:0) | 1,2-Diacyl-sn-glycerol (1-hexadecanoyl,2-(9Z)-octadecenoyl, 16:0/18:1(9Z)) + octadecanoyl-coa → CoA + Triacylglycerol (16:0/18:1(9Z)/18:0) | cytoplasm | - | KAJ9509101.1 | -
triacylglycerol acylhydrolase (16:0/18:1(9Z)/18:0) | H2O + Triacylglycerol (16:0/18:1(9Z)/18:0) → 1,2-Diacyl-sn-glycerol (1-hexadecanoyl,2-(9Z)-octadecenoyl, 16:0/18:1(9Z)) + H+ + octadecanoate (n-C18:0) | cytoplasm | - | KAJ9518621.1 | -
1,2-diacyl-sn-glycerol acylhydrolase (16:0/18:1(9Z)) | 1,2-Diacyl-sn-glycerol (1-hexadecanoyl,2-(9Z)-octadecenoyl, 16:0/18:1(9Z)) + H2O → H+ + 1-monoacylglycerol (16:0) + octadecenoate (18:1(9Z)) | cytoplasm | - | KAJ9522581.1 | -
1-acylglycerol acylhydrolase (16:0) | 1-monoacylglycerol (16:0) + H2O → Glycerol + H+ + Hexadecanoate (n-C16:0) | cytoplasm | - | KAJ9530683.1 | -
phospholipid: diacylglycerol acyltransferase (18:1(11Z)) | 1,2-Diacyl-sn-glycerol (1-hexadecanoyl,2-(9Z)-octadecenoyl, 16:0/18:1(9Z)) + 1-(11Z)-octadecenoyl,2-(11Z)-octadecenoyl-sn-glycerol 3-phosphate → 1-octadec-11-enoyl-sn-glycerol 3-phosphate + Triacylglycerol (16:0/18:1(9Z)/18:1(11Z)) | cytoplasm | - | KAJ9518423.1 | -
acyl-CoA: diacylglycerol acyltransferase (16:0) | 1,2-Diacyl-sn-glycerol (1-hexadecanoyl,2-(9Z)-octadecenoyl, 16:0/18:1(9Z)) + Palmitoyl-CoA (n-C16:0CoA) → CoA + Triacylglycerol (16:0/18:1(9Z)/16:0) | cytoplasm | - | KAJ9509101.1 | -
triacylglycerol acylhydrolase (16:0/18:1(9Z)/16:0) | H2O + Triacylglycerol (16:0/18:1(9Z)/16:0) → 1,2-Diacyl-sn-glycerol (1-hexadecanoyl,2-(9Z)-octadecenoyl, 16:0/18:1(9Z)) + H+ + Hexadecanoate (n-C16:0) | cytoplasm | - | KAJ9518621.1 | -
phospholipid: diacylglycerol acyltransferase (16:0) | 1,2-Diacyl-sn-glycerol (1-hexadecanoyl,2-(9Z)-octadecenoyl, 16:0/18:1(9Z)) + 1-(9Z)-octadecenoyl,2-hexadecanoyl-sn-glycerol 3-phosphate → 1-octadec-9-enoyl-sn-glycerol 3-phosphate + Triacylglycerol (16:0/18:1(9Z)/16:0) | cytoplasm | - | KAJ9518423.1 | -
phospholipid: diacylglycerol acyltransferase (18:1(9Z)) | 1,2-Diacyl-sn-glycerol (1-hexadecanoyl,2-(9Z)-octadecenoyl, 16:0/18:1(9Z)) + 1-hexadecanoyl,2-(9Z)-octadecenoyl-sn-glycerol 3-phosphate → 1-hexadecanoyl-sn-glycerol 3-phosphate + Triacylglycerol (16:0/18:1(9Z)/18:1(9Z)) | cytoplasm | - | KAJ9518423.1 | -
phospholipid: diacylglycerol acyltransferase (16:0) | 1,2-Diacyl-sn-glycerol (1-hexadecanoyl,2-(9Z)-octadecenoyl, 16:0/18:1(9Z)) + 1-(11Z)-octadecenoyl,2-hexadecanoyl-sn-glycerol 3-phosphate → 1-octadec-11-enoyl-sn-glycerol 3-phosphate + Triacylglycerol (16:0/18:1(9Z)/16:0) | cytoplasm | - | KAJ9518423.1 | -
acyl-CoA: diacylglycerol acyltransferase (18:1(11Z)) | 1,2-Diacyl-sn-glycerol (1-hexadecanoyl,2-(9Z)-octadecenoyl, 16:0/18:1(9Z)) + (11Z)-octadecenoyl-coa → CoA + Triacylglycerol (16:0/18:1(9Z)/18:1(11Z)) | cytoplasm | - | KAJ9509101.1 | -
phospholipid: diacylglycerol acyltransferase (16:0) | 1,2-Diacyl-sn-glycerol (1-hexadecanoyl,2-(11Z)-octadecenoyl, 16:0/18:1(11Z)) + 1-(11Z)-octadecenoyl,2-hexadecanoyl-sn-glycerol 3-phosphate → 1-octadec-11-enoyl-sn-glycerol 3-phosphate + Triacylglycerol (16:0/18:1(11Z)/16:0) | cytoplasm | - | KAJ9518423.1 | -
acyl-CoA: diacylglycerol acyltransferase (18:3(5Z,9Z,12Z)) | 1,2-Diacyl-sn-glycerol (1-hexadecanoyl,2-(11Z)-octadecenoyl, 16:0/18:1(11Z)) + pinolenyl-coa → CoA + Triacylglycerol (16:0/18:1(11Z)/18:3(5Z,9Z,12Z)) | cytoplasm | - | KAJ9509101.1 | -
triacylglycerol acylhydrolase (16:0/18:1(11Z)/18:3(5Z,9Z,12Z)) | H2O + Triacylglycerol (16:0/18:1(11Z)/18:3(5Z,9Z,12Z)) → 1,2-Diacyl-sn-glycerol (1-hexadecanoyl,2-(11Z)-octadecenoyl, 16:0/18:1(11Z)) + H+ + pinolenic acid (18:3(5Z,9Z,12Z)) | cytoplasm | - | KAJ9518621.1 | -
1,2-diacyl-sn-glycerol acylhydrolase (16:0/18:1(11Z)) | 1,2-Diacyl-sn-glycerol (1-hexadecanoyl,2-(11Z)-octadecenoyl, 16:0/18:1(11Z)) + H2O → H+ + 1-monoacylglycerol (16:0) + octadecenoate (18:1(11Z)) | cytoplasm | - | KAJ9522581.1 | -
phospholipid: diacylglycerol acyltransferase (18:1(9Z)) | 1,2-Diacyl-sn-glycerol (1-hexadecanoyl,2-(11Z)-octadecenoyl, 16:0/18:1(11Z)) + 1-(11Z)-octadecenoyl,2-(9Z)-octadecenoyl-sn-glycerol 3-phosphate → 1-octadec-11-enoyl-sn-glycerol 3-phosphate + Triacylglycerol (16:0/18:1(11Z)/18:1(9Z)) | cytoplasm | - | KAJ9518423.1 | -
phosphatidate phosphatase (16:0/18:1(9Z)) | H2O + 1-hexadecanoyl,2-(9Z)-octadecenoyl-sn-glycerol 3-phosphate → 1,2-Diacyl-sn-glycerol (1-hexadecanoyl,2-(9Z)-octadecenoyl, 16:0/18:1(9Z)) + Phosphate | cytoplasm | - | KAJ9528014.1 | -
phospholipid: diacylglycerol acyltransferase (18:1(9Z)) | 1,2-Diacyl-sn-glycerol (1-(11Z)-octadecenoyl,2-(9Z)-octadecenoyl, 18:1(11Z)/18:1(9Z)) + 1-octadecanoyl,2-(9Z)-octadecenoyl-sn-glycerol 3-phosphate → 1-octadecanoyl-sn-glycerol 3-phosphate + Triacylglycerol (18:1(11Z)/18:1(9Z)/18:1(9Z)) | cytoplasm | - | KAJ9518423.1 | -
phospholipid: diacylglycerol acyltransferase (18:1(9Z)) | 1,2-Diacyl-sn-glycerol (1-octadecanoyl,2-(9Z)-octadecenoyl, 18:0/18:1(9Z)) + 1-octadecanoyl,2-(9Z)-octadecenoyl-sn-glycerol 3-phosphate → 1-octadecanoyl-sn-glycerol 3-phosphate + Triacylglycerol (18:0/18:1(9Z)/18:1(9Z)) | cytoplasm | - | KAJ9518423.1 | -
phosphatidate phosphatase (18:0/18:1(9Z)) | H2O + 1-octadecanoyl,2-(9Z)-octadecenoyl-sn-glycerol 3-phosphate → 1,2-Diacyl-sn-glycerol (1-octadecanoyl,2-(9Z)-octadecenoyl, 18:0/18:1(9Z)) + Phosphate | cytoplasm | - | KAJ9528014.1 | -
acyl-CoA: diacylglycerol acyltransferase (18:0) | 1,2-Diacyl-sn-glycerol (1-octadecanoyl,2-(9Z)-octadecenoyl, 18:0/18:1(9Z)) + octadecanoyl-coa → CoA + Triacylglycerol (18:0/18:1(9Z)/18:0) | cytoplasm | - | KAJ9509101.1 | -
triacylglycerol acylhydrolase (18:0/18:1(9Z)/18:0) | H2O + Triacylglycerol (18:0/18:1(9Z)/18:0) → 1,2-Diacyl-sn-glycerol (1-octadecanoyl,2-(9Z)-octadecenoyl, 18:0/18:1(9Z)) + H+ + octadecanoate (n-C18:0) | cytoplasm | - | KAJ9518621.1 | -
acyl-CoA: diacylglycerol acyltransferase (18:3(5Z,9Z,12Z)) | 1,2-Diacyl-sn-glycerol (1-(11Z)-octadecenoyl,2-(9Z)-octadecenoyl, 18:1(11Z)/18:1(9Z)) + pinolenyl-coa → CoA + Triacylglycerol (18:1(11Z)/18:1(9Z)/18:3(5Z,9Z,12Z)) | cytoplasm | - | KAJ9509101.1 | -
triacylglycerol acylhydrolase (18:1(11Z)/18:1(9Z)/18:3(5Z,9Z,12Z)) | H2O + Triacylglycerol (18:1(11Z)/18:1(9Z)/18:3(5Z,9Z,12Z)) → 1,2-Diacyl-sn-glycerol (1-(11Z)-octadecenoyl,2-(9Z)-octadecenoyl, 18:1(11Z)/18:1(9Z)) + H+ + pinolenic acid (18:3(5Z,9Z,12Z)) | cytoplasm | - | KAJ9518621.1 | -
phospholipid: diacylglycerol acyltransferase (16:0) | 1,2-Diacyl-sn-glycerol (1-(11Z)-octadecenoyl,2-(9Z)-octadecenoyl, 18:1(11Z)/18:1(9Z)) + 1-(11Z)-octadecenoyl,2-hexadecanoyl-sn-glycerol 3-phosphate → 1-octadec-11-enoyl-sn-glycerol 3-phosphate + Triacylglycerol (18:1(11Z)/18:1(9Z)/16:0) | cytoplasm | - | KAJ9518423.1 | -
diacylglycerol kinase (18:1(11Z)/18:1(9Z)) | 1,2-Diacyl-sn-glycerol (1-(11Z)-octadecenoyl,2-(9Z)-octadecenoyl, 18:1(11Z)/18:1(9Z)) + ATP → ADP + H+ + 1-(11Z)-octadecenoyl,2-(9Z)-octadecenoyl-sn-glycerol 3-phosphate | cytoplasm | - | KAJ9525409.1 | -
phosphatidate phosphatase (18:1(11Z)/18:1(9Z)) | H2O + 1-(11Z)-octadecenoyl,2-(9Z)-octadecenoyl-sn-glycerol 3-phosphate → 1,2-Diacyl-sn-glycerol (1-(11Z)-octadecenoyl,2-(9Z)-octadecenoyl, 18:1(11Z)/18:1(9Z)) + Phosphate | cytoplasm | - | KAJ9528014.1 | -
betaine lipid synthase (3-amino-3-carboxypropyltransferase) (18:1(11Z)/18:1(9Z)) | 1,2-Diacyl-sn-glycerol (1-(11Z)-octadecenoyl,2-(9Z)-octadecenoyl, 18:1(11Z)/18:1(9Z)) + S-Adenosyl-L-methionine → 5-Methylthioadenosine + diacylglycerolhomoserine (18:1(11Z)/18:1(9Z)) + H+ | cytoplasm | - | KAJ9530198.1 | -
betaine lipid synthase (trimethylase) (18:1(11Z)/18:1(9Z)) | diacylglycerolhomoserine (18:1(11Z)/18:1(9Z)) + 3 S-Adenosyl-L-methionine → 3 S-Adenosyl-L-homocysteine + diacylglyceryl-N,N,N-trimethylhomoserine (18:1(11Z)/18:1(9Z)) + 3 H+ | cytoplasm | - | KAJ9518621.1 | -
oleate desaturase (18:1(11Z)/18:2(9Z,12Z)) (DGTS) | diacylglyceryl-N,N,N-trimethylhomoserine (18:1(11Z)/18:1(9Z)) + 2 Reduced ferredoxin + 2 H+ + O2 → diacylglyceryl-N,N,N-trimethylhomoserine (18:1(11Z)/18:2(9Z,12Z)) + 2 Oxidized ferredoxin + 2 H2O | cytoplasm | - | KAJ9517723.1 | -
delta5 desaturase (18:1(11Z)/18:3(5Z,9Z,12Z)) (DGTS) | diacylglyceryl-N,N,N-trimethylhomoserine (18:1(11Z)/18:2(9Z,12Z)) + 2 Reduced ferredoxin + 2 H+ + O2 → diacylglyceryl-N,N,N-trimethylhomoserine (18:1(11Z)/18:3(5Z,9Z,12Z)) + 2 Oxidized ferredoxin + 2 H2O | cytoplasm | - | KAJ9517723.1 | -
linoleate desaturase (18:1(11Z)/18:4(5Z,9Z,12Z,15Z)) (DGTS) | diacylglyceryl-N,N,N-trimethylhomoserine (18:1(11Z)/18:3(5Z,9Z,12Z)) + 2 Reduced ferredoxin + 2 H+ + O2 → diacylglyceryl-N,N,N-trimethylhomoserine (18:1(11Z)/18:4(5Z,9Z,12Z,15Z)) + 2 Oxidized ferredoxin + 2 H2O | cytoplasm | - | KAJ9517723.1 | -
acyl-CoA: diacylglycerol acyltransferase (18:0) | 1,2-Diacyl-sn-glycerol (1-(11Z)-octadecenoyl,2-(9Z)-octadecenoyl, 18:1(11Z)/18:1(9Z)) + octadecanoyl-coa → CoA + Triacylglycerol (18:1(11Z)/18:1(9Z)/18:0) | cytoplasm | - | KAJ9509101.1 | -
triacylglycerol acylhydrolase (18:1(11Z)/18:1(9Z)/18:0) | H2O + Triacylglycerol (18:1(11Z)/18:1(9Z)/18:0) → 1,2-Diacyl-sn-glycerol (1-(11Z)-octadecenoyl,2-(9Z)-octadecenoyl, 18:1(11Z)/18:1(9Z)) + H+ + octadecanoate (n-C18:0) | cytoplasm | - | KAJ9518621.1 | -
acyl-CoA: diacylglycerol acyltransferase (18:1(11Z)) | 1,2-Diacyl-sn-glycerol (1-(11Z)-octadecenoyl,2-(9Z)-octadecenoyl, 18:1(11Z)/18:1(9Z)) + (11Z)-octadecenoyl-coa → CoA + Triacylglycerol (18:1(11Z)/18:1(9Z)/18:1(11Z)) | cytoplasm | - | KAJ9509101.1 | -
phospholipid: diacylglycerol acyltransferase (18:1(9Z)) | 1,2-Diacyl-sn-glycerol (1-(11Z)-octadecenoyl,2-(9Z)-octadecenoyl, 18:1(11Z)/18:1(9Z)) + 1-(11Z)-octadecenoyl,2-(9Z)-octadecenoyl-sn-glycerol 3-phosphate → 1-octadec-11-enoyl-sn-glycerol 3-phosphate + Triacylglycerol (18:1(11Z)/18:1(9Z)/18:1(9Z)) | cytoplasm | - | KAJ9518423.1 | -
oleate desaturase (18:1(9Z)/18:2(9Z,12Z)) (PE) | 2 Reduced ferredoxin + 2 H+ + O2 + phosphatidylethanolamine (18:1(9Z)/18:1(9Z)) → 2 Oxidized ferredoxin + 2 H2O + phosphatidylethanolamine (18:1(9Z)/18:2(9Z,12Z)) | cytoplasm | - | KAJ9517723.1 | -
delta5 desaturase (18:1(9Z)/18:3(5Z,9Z,12Z)) (PE) | 2 Reduced ferredoxin + 2 H+ + O2 + phosphatidylethanolamine (18:1(9Z)/18:2(9Z,12Z)) → 2 Oxidized ferredoxin + 2 H2O + phosphatidylethanolamine (18:1(9Z)/18:3(5Z,9Z,12Z)) | cytoplasm | - | KAJ9517723.1 | -
linoleate desaturase (18:1(9Z)/18:4(5Z,9Z,12Z,15Z)) (PE) | 2 Reduced ferredoxin + 2 H+ + O2 + phosphatidylethanolamine (18:1(9Z)/18:3(5Z,9Z,12Z)) → 2 Oxidized ferredoxin + 2 H2O + phosphatidylethanolamine (18:1(9Z)/18:4(5Z,9Z,12Z,15Z)) | cytoplasm | - | KAJ9517723.1 | -
oleate desaturase (18:2(9Z,12Z)/18:3(5Z,9Z,12Z)) (PE) | 2 Reduced ferredoxin + 2 H+ + O2 + phosphatidylethanolamine (18:1(9Z)/18:3(5Z,9Z,12Z)) → 2 Oxidized ferredoxin + 2 H2O + phosphatidylethanolamine (18:2(9Z,12Z)/18:3(5Z,9Z,12Z)) | cytoplasm | - | KAJ9517723.1 | -
oleate desaturase (18:1(11Z)/18:2(9Z,12Z)) (PE) | 2 Reduced ferredoxin + 2 H+ + O2 + phosphatidylethanolamine (18:1(11Z)/18:1(9Z)) → 2 Oxidized ferredoxin + 2 H2O + phosphatidylethanolamine (18:1(11Z)/18:2(9Z,12Z)) | cytoplasm | - | KAJ9517723.1 | -
delta5 desaturase (18:1(11Z)/18:3(5Z,9Z,12Z)) (PE) | 2 Reduced ferredoxin + 2 H+ + O2 + phosphatidylethanolamine (18:1(11Z)/18:2(9Z,12Z)) → 2 Oxidized ferredoxin + 2 H2O + phosphatidylethanolamine (18:1(11Z)/18:3(5Z,9Z,12Z)) | cytoplasm | - | KAJ9517723.1 | -
linoleate desaturase (18:1(11Z)/18:4(5Z,9Z,12Z,15Z)) (PE) | 2 Reduced ferredoxin + 2 H+ + O2 + phosphatidylethanolamine (18:1(11Z)/18:3(5Z,9Z,12Z)) → 2 Oxidized ferredoxin + 2 H2O + phosphatidylethanolamine (18:1(11Z)/18:4(5Z,9Z,12Z,15Z)) | cytoplasm | - | KAJ9517723.1 | -
UDP-sulfoquinovose synthase | HSO3 + UDP-glucose → H2O + UDP-6-sulfoquinovose | chloroplast | 3.13.1.1 | KAJ9511683.1 | -
sulfolipid synthase (18:1(9Z)/16:0) | 1,2-Diacyl-sn-glycerol (1-(9Z)-octadecenoyl,2-hexadecanoyl, 18:1(9Z)/16:0) + UDP-6-sulfoquinovose → H+ + Sulfoquinovosyldiacylglycerol (1-(9Z)-octadecenoyl,2-hexadecanoyl, 18:1(9Z)/16:0) + UDP | chloroplast | - | KAJ9516133.1 | -
omega-6 desaturase (18:2(9Z,12Z)/16:0) (SQDG) | 2 Reduced ferredoxin + 2 H+ + O2 + Sulfoquinovosyldiacylglycerol (1-(9Z)-octadecenoyl,2-hexadecanoyl, 18:1(9Z)/16:0) → 2 Oxidized ferredoxin + 2 H2O + Sulfoquinovosyldiacylglycerol (1-(9Z,12Z)-octadecadienoyl,2-hexadecanoyl, 18:2(9Z,12Z)/16:0) | chloroplast | - | KAJ9518868.1 | -
omega-3 desaturase (18:3(9Z,12Z,15Z)/16:0) (SQDG) | 2 Reduced ferredoxin + 2 H+ + O2 + Sulfoquinovosyldiacylglycerol (1-(9Z,12Z)-octadecadienoyl,2-hexadecanoyl, 18:2(9Z,12Z)/16:0) → 2 Oxidized ferredoxin + 2 H2O + Sulfoquinovosyldiacylglycerol (1-(9Z,12Z,15Z)-octadecatrienoyl,2-hexadecanoyl, 18:3(9Z,12Z,15Z)/16:0) | chloroplast | - | KAJ9518868.1 | -
sulfolipid synthase (16:0/16:0) | 1,2-Diacyl-sn-glycerol (dihexadecanoyl, n-C16:0) + UDP-6-sulfoquinovose → H+ + Sulfoquinovosyldiacylglycerol (dihexadecanoyl, n-C16:0) + UDP | chloroplast | - | KAJ9516133.1 | -